Path2Models BMID000000141717: Chlorocyclohexane and chlorobenzene degradation
Organism: Flavobacterium branchiophilum (strain FL-15)
2 reactions and 1 gene.
The model assigns no subsystems; reactions are grouped by the KEGG pathway of their KEGG reaction, so a group may be only a fragment of its pathway. Arrows are two-way because the pipeline did not curate directions.

1. 4-Carboxymethylenebut-2-en-4-olide lactonohydrolase, EC 3.1.1.45
   H2O + 4-carboxylatomethylenebut-2-en-4-olide <-> H(+) + maleylacetate  (intracellular)
   Genes: MetaCyc_GHGD_1543_MONOMER

2. 4-carboxymethylenebut-2-en-4-olide lactonohydrolase, EC 3.1.1.45
   H2O + trans-dienelactone <-> H(+) + maleylacetate  (intracellular)
   Genes: MetaCyc_GHGD_1543_MONOMER